One subsystem of Lactobacillus rhamnosus MTCC 5462 (Tjmoutinho/Lactobacillus), a genome-scale metabolic model of Lacticaseibacillus rhamnosus MTCC 5462: 10 reactions and 26 genes.
The model file names no subsystems; reactions are grouped by the subsystem or pathway that their identifiers have in BiGG, VMH, KEGG or MetaCyc, so a group may be only a fragment of its pathway.

- H2O + N-Acetyl-L-aspartate ⇌ Acetate + L-Aspartate in the cytosol. N-Acetyl-L-aspartate amidohydrolase (EC 3.5.1.15), encoded by 947828_._9_._peg_._1856.
- 2-Oxoglutarate + L-Aspartate ⇌ L-Glutamate + Oxaloacetate in the cytosol. L-Aspartate:2-oxoglutarate aminotransferase (EC 2.6.1.1), encoded by 947828_._9_._peg_._44 or 947828_._9_._peg_._45 or 947828_._9_._peg_._46 or 947828_._9_._peg_._48 or 947828_._9_._peg_._49 or 947828_._9_._peg_._883.
- ATP + NH3 + L-Glutamate → ADP + Phosphate + L-Glutamine + H+ in the cytosol. L-Glutamate:ammonia ligase (ADP-forming) (EC 6.3.1.2), encoded by 947828_._9_._peg_._324.
- NADP + 2 L-Glutamate ⇌ NADPH + 2-Oxoglutarate + L-Glutamine + H+ in the cytosol. L-Glutamate:NADP+ oxidoreductase (transaminating) (EC 1.4.1.13), encoded by (947828_._9_._peg_._1530 or 947828_._9_._peg_._1531) and (947828_._9_._peg_._1532 or 947828_._9_._peg_._1533 or 947828_._9_._peg_._1534 or 947828_._9_._peg_._1535 or 947828_._9_._peg_._1536 or 947828_._9_._peg_._1537).
- H2O + NADP + L-Glutamate ⇌ NADPH + NH3 + 2-Oxoglutarate + H+ in the cytosol. L-Glutamate:NADP+ oxidoreductase (deaminating) (EC 1.4.1.3, 1.4.1.4), encoded by 947828_._9_._peg_._2558.
- ATP + L-Aspartate + Citrulline ⇌ PPi + AMP + 2 H+ + L-Argininosuccinate in the cytosol. L-Citrulline:L-aspartate ligase (AMP-forming) (EC 6.3.4.5), encoded by 947828_._9_._peg_._1931.
- L-Argininosuccinate ⇌ L-Arginine + Fumarate in the cytosol. 2-(Nomega-L-arginino)succinate arginine-lyase (fumarate-forming) (EC 4.3.2.1), encoded by 947828_._9_._peg_._1932 or 947828_._9_._peg_._1933.
- L-Aspartate ⇌ NH3 + Fumarate in the cytosol. L-Aspartate ammonia-lyase (EC 3.5.1.38, 4.3.1.1), encoded by 947828_._9_._peg_._2002 or 947828_._9_._peg_._2003.
- H2O + 2 ATP + CO2 + NH3 ⇌ 2 ADP + Phosphate + 3 H+ + Carbamoylphosphate in the cytosol. Carbon-dioxide:ammonia ligase (ADP-forming,carbamate-phosphorylating) (EC 6.3.4.16, 6.3.4.16-), encoded by 947828_._9_._peg_._1554 or 947828_._9_._peg_._1555.
- H2O + L-Asparagine → NH3 + L-Aspartate in the cytosol. L-Asparagine amidohydrolase (EC 3.5.1.1, 3.5.1.38), encoded by 947828_._9_._peg_._1112 or 947828_._9_._peg_._1113.

Genes: 947828_._9_._peg_._1932, 947828_._9_._peg_._1933, 947828_._9_._peg_._1856, 947828_._9_._peg_._324, 947828_._9_._peg_._1554, 947828_._9_._peg_._1555, 947828_._9_._peg_._2558, 947828_._9_._peg_._44, 947828_._9_._peg_._45, 947828_._9_._peg_._46, 947828_._9_._peg_._48, 947828_._9_._peg_._49, 947828_._9_._peg_._883, 947828_._9_._peg_._1931, 947828_._9_._peg_._1530, 947828_._9_._peg_._1531, 947828_._9_._peg_._1532, 947828_._9_._peg_._1533, 947828_._9_._peg_._1534, 947828_._9_._peg_._1535, 947828_._9_._peg_._1536, 947828_._9_._peg_._1537, 947828_._9_._peg_._1112, 947828_._9_._peg_._1113, 947828_._9_._peg_._2002, 947828_._9_._peg_._2003

Subsystem: Alanine, aspartate and glutamate metabolism